Pyrimidine metabolism in Saccharomyces cerevisiae S288C
Subsystem of Model Exported from COBRA Toolbox (hongzhonglu/yeast_GEM_multi_omics_analysis), a genome-scale metabolic model of Saccharomyces cerevisiae S288C. It holds 54 reactions and 30 genes.

1. carbamoyl-phosphate synthase (glutamine-hydrolysing)
   2 ATP + bicarbonate + H2O + L-glutamine → 2 ADP + carbamoyl phosphate + 2 H+ + L-glutamate + phosphate  (cytoplasm)
   Genes: URA2 [YJL130C] and CPA2 [YJR109C] and CPA1 [YOR303W]

2. aspartate carbamoyltransferase
   carbamoyl phosphate + L-aspartate → H+ + N-carbamoyl-L-aspartate + phosphate  (cytoplasm)
   Genes: URA2 [YJL130C]

3. dihydroorotase
   (S)-dihydroorotate + H2O ⇌ H+ + N-carbamoyl-L-aspartate  (cytoplasm)
   Genes: URA4 [YLR420W]

4. dCMP deaminase
   dCMP + H+ + H2O ⇌ ammonium + dUMP  (cytoplasm)
   Genes: DCD1 [YHR144C]

5. thymidylate synthase
   5,10-methylenetetrahydrofolate + dUMP → dihydrofolic acid + dTMP  (cytoplasm)
   Genes: CDC21 [YOR074C]

6. uridylate kinase (dUMP)
   ATP + dUMP → ADP + dUDP  (cytoplasm)
   Genes: URA6 [YKL024C]

7. nucleoside diphosphate kinase
   ATP + dUDP ⇌ ADP + dUTP  (cytoplasm)
   Genes: YNK1 [YKL067W]

8. dUTP diphosphatase
   dUTP + H2O → diphosphate + dUMP + H+  (cytoplasm)
   Genes: HAM1 [YJR069C] or DUT1 [YBR252W]

9. 5'-nucleotidase (dUMP)
   dUMP + H2O → 2'-deoxyuridine + phosphate  (cytoplasm)

10. deoxyuridine kinase (ATP:deoxyuridine)
   2'-deoxyuridine + ATP → ADP + dUMP + H+  (cytoplasm)

11. deoxycytidine deaminase
   deoxycytidine + H+ + H2O → 2'-deoxyuridine + ammonium  (cytoplasm)
   Genes: CDD1 [YLR245C]

12. dihydoorotic acid dehydrogenase
   (S)-dihydroorotate + fumarate → orotate + succinate  (cytoplasm)
   Genes: URA1 [YKL216W]

13. orotate phosphoribosyltransferase
   diphosphate + orotidine 5'-(dihydrogen phosphate) ⇌ orotate + PRPP  (cytoplasm)
   Genes: URA5 [YML106W] or URA10 [YMR271C]

14. nucleoside diphosphatase
   H2O + UDP → H+ + phosphate + UMP  (cytoplasm)
   Genes: GDA1 [YEL042W]

15. nucleoside diphosphate kinase
   ATP + dTDP → ADP + dTTP  (cytoplasm)
   Genes: YNK1 [YKL067W]

16. nucleoside-diphosphate kinase (ATP:UDP)
   ATP + UDP → ADP + UTP  (cytoplasm)
   Genes: YNK1 [YKL067W]

17. CTP synthase (glutamine)
   ATP + H2O + L-glutamine + UTP → ADP + CTP + 2 H+ + L-glutamate + phosphate  (cytoplasm)
   Genes: URA7 [YBL039C] or URA8 [YJR103W]

18. ribonucleoside-triphosphate reductase (CTP)
   CTP + H+ + TRX1 → dCTP + H2O + TRX1 disulphide  (cytoplasm)
   Genes: TRX2 [YGR209C]
   Note: alternative MetaNetX ID MNXR137378 (PR #220) | model.S(601,742) curated (PR #222)

19. CTP synthase (NH3)
   ammonium + ATP + UTP → ADP + CTP + 2 H+ + phosphate  (cytoplasm)
   Genes: URA7 [YBL039C] or URA8 [YJR103W]

20. ribonucleoside-triphosphate reductase (UTP)
   H+ + UTP + TRX1 → dUTP + H2O + TRX1 disulphide  (cytoplasm)
   Genes: TRX2 [YGR209C]
   Note: alternative MetaNetX ID MNXR137379 (PR #220) | model.S(601,744) curated (PR #222)

21. orotidine-5'-phosphate decarboxylase
   H+ + orotidine 5'-(dihydrogen phosphate) → CO2 + UMP  (cytoplasm)
   Genes: URA3 [YEL021W]

22. UMP kinase
   ATP + UMP → ADP + UDP  (cytoplasm)
   Genes: URA6 [YKL024C]

23. ribonucleotide reductase
   CDP + H+ + TRX1 → dCDP + H2O + TRX1 disulphide  (cytoplasm)
   Genes: RNR1 [YER070W] or RNR4 [YGR180C] or RNR3 [YIL066C] or RNR2 [YJL026W]
   Note: alternative MetaNetX ID MNXR137339 (PR #220) | model.S(607,748) curated (PR #222)

24. UMP kinase
   ATP + UMP → ADP + UDP  (cytoplasm)
   Genes: URA6 [YKL024C]

25. uridylate kinase (dUMP)
   ATP + dUMP → ADP + dUDP  (cytoplasm)
   Genes: URA6 [YKL024C]

26. CMP nucleosidase
   CMP + H2O → cytosine + ribose-5-phosphate  (cytoplasm)

27. yUMP synthetase
   ribose-5-phosphate + uracil ⇌ H2O + pseudouridine 5'-phosphate  (cytoplasm)
   Genes: DEG1 [YFL001W] or PUS2 [YGL063W] or PUS4 [YNL292W] or PUS1 [YPL212C]

28. cytidylate kinase (CMP)
   ATP + CMP → ADP + CDP  (cytoplasm)
   Genes: URA6 [YKL024C]

29. nucleoside diphosphate kinase
   ATP + CDP → ADP + CTP  (cytoplasm)
   Genes: YNK1 [YKL067W]

30. ribonucleotide reductase
   CDP + H+ + TRX1 → dCDP + H2O + TRX1 disulphide  (cytoplasm)
   Genes: RNR1 [YER070W] or RNR4 [YGR180C] or RNR3 [YIL066C] or RNR2 [YJL026W]
   Note: alternative MetaNetX ID MNXR137339 (PR #220) | model.S(601,747) curated (PR #222)

31. nucleoside diphosphate kinase
   ATP + dCDP → ADP + dCTP  (cytoplasm)
   Genes: YNK1 [YKL067W]

32. cytidylate kinase (dCMP)
   ATP + dCMP ⇌ ADP + dCDP  (cytoplasm)
   Genes: URA6 [YKL024C]

33. alkaline phosphatase
   H2O + uridine 2'-phosphate → phosphate + uridine  (cytoplasm)

34. uridine kinase (ATP:uridine)
   ATP + uridine → ADP + H+ + UMP  (cytoplasm)
   Genes: DAS2 [YDR020C] or URK1 [YNR012W]

35. uridine kinase (GTP:uridine)
   GTP + uridine → GDP + H+ + UMP  (cytoplasm)
   Genes: DAS2 [YDR020C] or URK1 [YNR012W]

36. pyrimidine-nucleoside phosphorylase (uracil)
   phosphate + uridine ⇌ alpha-D-ribose 1-phosphate(2-) + uracil  (cytoplasm)

37. uridine hydrolase
   H2O + uridine → D-ribose + uracil  (cytoplasm)
   Genes: URH1 [YDR400W]

38. Uridine 3'-monophosphate phosphohydrolase
   H2O + 3'-UMP → phosphate + uridine  (cytoplasm)

39. alkaline phosphatase
   H2O + cytidine 2'-phosphate → cytidine + phosphate  (cytoplasm)

40. cytidine deaminase
   cytidine + H+ + H2O → ammonium + uridine  (cytoplasm)
   Genes: CDD1 [YLR245C]

41. cytidine kinase (ATP)
   ATP + cytidine → ADP + CMP + H+  (cytoplasm)
   Genes: URK1 [YNR012W] or DAS2 [YDR020C]
   Note: New rxns from databases curation (PR #304)

42. cytidine nucleosidase
   cytidine + H2O → cytosine + D-ribose  (cytoplasm)
   Genes: URH1 [YDR400W]
   Note: New rxns from databases curation (PR #304)

43. deoxynucleotide 3'-phosphatase
   H2O + thymidine 3'-monophosphate → phosphate + thymidine  (cytoplasm)

44. thymidine kinase (ATP:thymidine)
   ATP + thymidine → ADP + dTMP + H+  (cytoplasm)

45. nucleotide-specific phosphatase (thymidine 5'-monophosphate)
   H2O + thymidine 5'-monophosphate → phosphate + thymidine  (cytoplasm)
   Note: added after the Biolog update (PR #149); thymidine 5'-monophosphate_P Source

46. nucleoside diphosphate kinase
   ATP + CDP → ADP + CTP  (cytoplasm)
   Genes: YNK1 [YKL067W]
   Note: New rxns from databases curation (PR #304)

47. nucleoside diphosphate kinase
   ATP + dADP → ADP + dATP  (cytoplasm)
   Genes: YNK1 [YKL067W]
   Note: New rxns from databases curation (PR #304)

48. nucleoside diphosphate kinase
   ATP + dCDP → ADP + dCTP  (cytoplasm)
   Genes: YNK1 [YKL067W]
   Note: New rxns from databases curation (PR #304)

49. nucleoside diphosphate kinase
   ATP + dGDP → ADP + dGTP  (cytoplasm)
   Genes: YNK1 [YKL067W]
   Note: New rxns from databases curation (PR #304)

50. nucleoside diphosphate kinase
   ATP + dTDP → ADP + dTTP  (cytoplasm)
   Genes: YNK1 [YKL067W]
   Note: New rxns from databases curation (PR #304)

51. nucleoside diphosphate kinase
   ATP + GDP → ADP + GTP  (cytoplasm)
   Genes: YNK1 [YKL067W]
   Note: New rxns from databases curation (PR #304)

52. nucleoside diphosphate kinase
   ATP + IDP → ADP + ITP  (cytoplasm)
   Genes: YNK1 [YKL067W]
   Note: New rxns from databases curation (PR #304)

53. nucleoside diphosphate kinase
   ATP + dIDP ⇌ ADP + dITP  (cytoplasm)
   Genes: YNK1 [YKL067W]
   Note: New rxns from databases curation (PR #304)

54. nucleoside diphosphate kinase
   ATP + dUDP ⇌ ADP + dUTP  (cytoplasm)
   Genes: YNK1 [YKL067W]
   Note: New rxns from databases curation (PR #304)